A KEGG organism pathway
Organism: Vibrio parahaemolyticus BB22OP (Prokaryotes > Bacteria > other Gammaproteobacteria > Vibrio)
Genes are placed on KEGG's reference pathway by orthology. The organism may not use every step.

## Reaction sequence 1
1. L-Proline => (S)-1-Pyrroline-5-carboxylate. L-Proline + Quinone <=> (S)-1-Pyrroline-5-carboxylate + Hydroquinone (R01253, EC 1.5.5.2). Catalysed by RHH-type transcriptional regulator, proline utilization regulon repressor / proline dehydrogenase / delta 1-pyrroline-5-carboxylate dehydrogenase: VPBB_A1577.
2. (S)-1-Pyrroline-5-carboxylate <=> L-Glutamate 5-semialdehyde. L-Glutamate 5-semialdehyde <=> (S)-1-Pyrroline-5-carboxylate + H2O (R03314). Non-enzymatic.
3. L-Glutamate 5-semialdehyde => L-Glutamate. L-Glutamate 5-semialdehyde + NADP+ + H2O <=> L-Glutamate + NADPH + H+ (R13148, EC 1.2.1.88). Catalysed by RHH-type transcriptional regulator, proline utilization regulon repressor / proline dehydrogenase / delta 1-pyrroline-5-carboxylate dehydrogenase: VPBB_A1577.

## Reaction sequence 2 (genes listed for only part of it)
1. Putrescine => gamma-L-Glutamylputrescine. ATP + L-Glutamate + Putrescine <=> ADP + Orthophosphate + gamma-L-Glutamylputrescine (R07414, EC 6.3.1.11). Catalysed by gamma-glutamylputrescine synthase: VPBB_1637.
2. gamma-L-Glutamylputrescine => gamma-Glutamyl-gamma-aminobutyraldehyde. gamma-L-Glutamylputrescine + H2O + Oxygen <=> gamma-Glutamyl-gamma-aminobutyraldehyde + Ammonia + Hydrogen peroxide (R07415, EC 1.4.3.-). Catalysed by gamma-glutamylputrescine oxidase: VPBB_1633.
3. gamma-Glutamyl-gamma-aminobutyraldehyde => 4-(L-gamma-Glutamylamino)butanoate. gamma-Glutamyl-gamma-aminobutyraldehyde + NAD+ + H2O <=> 4-(L-gamma-Glutamylamino)butanoate + NADH + H+ (R07417, EC 1.2.1.99). Catalysed by 4-(gamma-glutamylamino)butanal dehydrogenase: VPBB_1634. Alternatively: gamma-Glutamyl-gamma-aminobutyraldehyde + NADP+ + H2O <=> 4-(L-gamma-Glutamylamino)butanoate + NADPH + H+ (R07418, EC 1.2.1.99). Catalysed by 4-(gamma-glutamylamino)butanal dehydrogenase: VPBB_1634.
4. 4-(L-gamma-Glutamylamino)butanoate => 4-Aminobutanoate. Reaction R07419. No gene is listed for this step.

## Reaction sequence 3 (genes listed for only part of it)
1. L-Arginine => N2-Succinyl-L-arginine. Succinyl-CoA + L-Arginine <=> CoA + N2-Succinyl-L-arginine (R00832, EC 2.3.1.109). Catalysed by arginine N-succinyltransferase: VPBB_2650.
2. N2-Succinyl-L-arginine => N2-Succinyl-L-ornithine. Reaction R04189. No gene is listed for this step.
3. N2-Succinyl-L-ornithine => N-Succinyl-L-glutamate 5-semialdehyde. Reaction R04217. No gene is listed for this step.
4. N-Succinyl-L-glutamate 5-semialdehyde => N-Succinyl-L-glutamate. N-Succinyl-L-glutamate 5-semialdehyde + NAD+ + H2O <=> N-Succinyl-L-glutamate + NADH + H+ (R05049, EC 1.2.1.71). Catalysed by succinylglutamic semialdehyde dehydrogenase: VPBB_2649.
5. N-Succinyl-L-glutamate => L-Glutamate. N-Succinyl-L-glutamate + H2O <=> L-Glutamate + Succinate (R00411, EC 3.5.1.96). Catalysed by succinylglutamate desuccinylase: VPBB_1234.

## Reaction sequence 4 (genes listed for only part of it)
1. L-Arginine => Agmatine. L-Arginine <=> Agmatine + CO2 (R00566, EC 4.1.1.19). Catalysed by arginine decarboxylase: VPBB_A0159.
2. Agmatine => Putrescine. Agmatine + H2O <=> Putrescine + Urea (R01157, EC 3.5.3.11). Catalysed by agmatinase: VPBB_A0158.
3. New starting compound: S-Adenosyl-L-methionine => S-Adenosylmethioninamine. Reaction R00178. No gene is listed for this step.
4. S-Adenosylmethioninamine + Putrescine => Spermidine. Reaction R01920. No gene is listed for this step.

## Reaction sequence 5 (genes listed for only part of it)
1. L-Glutamate => L-Glutamyl 5-phosphate. ATP + L-Glutamate <=> ADP + L-Glutamyl 5-phosphate (R00239, EC 2.7.2.11). Catalysed by glutamate 5-kinase: VPBB_0646.
2. L-Glutamyl 5-phosphate => L-Glutamate 5-semialdehyde. Reaction R03313. No gene is listed for this step.
3. L-Glutamate 5-semialdehyde <=> (S)-1-Pyrroline-5-carboxylate. L-Glutamate 5-semialdehyde <=> (S)-1-Pyrroline-5-carboxylate + H2O (R03314). Non-enzymatic.
4. (S)-1-Pyrroline-5-carboxylate <=> L-Proline. L-Proline + NADP+ <=> (S)-1-Pyrroline-5-carboxylate + NADPH + H+ (R01251, EC 1.5.1.2). Catalysed by pyrroline-5-carboxylate reductase: VPBB_2437.

## Further reactions
- (S)-1-Pyrroline-5-carboxylate <=> L-Proline. L-Proline + NAD+ <=> (S)-1-Pyrroline-5-carboxylate + NADH + H+ (R01248, EC 1.5.1.2). Catalysed by pyrroline-5-carboxylate reductase: VPBB_2437.
- L-Ornithine => Putrescine. L-Ornithine <=> Putrescine + CO2 (R00670, EC 4.1.1.17). Catalysed by ornithine decarboxylase: VPBB_A1499.
- Agmatine => N-Carbamoylputrescine. Agmatine + H2O <=> N-Carbamoylputrescine + Ammonia (R01416, EC 3.5.3.12). Catalysed by agmatine deiminase: VPBB_1631.
- N-Carbamoylputrescine => Putrescine. N-Carbamoylputrescine + H2O <=> Putrescine + CO2 + Ammonia (R01152, EC 3.5.1.53). Catalysed by N-carbamoylputrescine amidase: VPBB_1632.
- Putrescine => N-Acetylputrescine. Acetyl-CoA + Putrescine <=> CoA + N-Acetylputrescine (R01154, EC 2.3.1.57). Catalysed by diamine N-acetyltransferase: VPBB_A0430.
- L-Aspartate 4-semialdehyde + Putrescine => Carboxyspermidine. Putrescine + L-Aspartate 4-semialdehyde + NADPH + H+ <=> Carboxyspermidine + H2O + NADP+ (R09079, EC 1.5.1.43). Catalysed by carboxynorspermidine synthase: VPBB_1783.
- Carboxyspermidine => Spermidine. Carboxyspermidine <=> Spermidine + CO2 (R09081, EC 4.1.1.96). Catalysed by carboxynorspermidine decarboxylase: VPBB_1782.
- Creatinine => N-Methylhydantoin. Creatinine + H2O <=> N-Methylhydantoin + Ammonia (R02922, EC 3.5.4.21). Catalysed by cytosine/creatinine deaminase: VPBB_A1142.
- L-Glutamate 5-semialdehyde => L-Glutamate. L-Glutamate 5-semialdehyde + NAD+ + H2O <=> L-Glutamate + NADH + H+ (R00245, EC 1.2.1.88). Catalysed by RHH-type transcriptional regulator, proline utilization regulon repressor / proline dehydrogenase / delta 1-pyrroline-5-carboxylate dehydrogenase: VPBB_A1577.
- (S)-1-Pyrroline-5-carboxylate => L-Glutamate. (S)-1-Pyrroline-5-carboxylate + NAD+ + 2 H2O <=> L-Glutamate + NADH + H+ (R00707, EC 1.2.1.88). Catalysed by RHH-type transcriptional regulator, proline utilization regulon repressor / proline dehydrogenase / delta 1-pyrroline-5-carboxylate dehydrogenase: VPBB_A1577.
- L-1-Pyrroline-3-hydroxy-5-carboxylate => Hydroxyproline. Hydroxyproline + NAD+ <=> L-1-Pyrroline-3-hydroxy-5-carboxylate + NADH + H+ (R03291, EC 1.5.1.2). Catalysed by pyrroline-5-carboxylate reductase: VPBB_2437.
- L-1-Pyrroline-3-hydroxy-5-carboxylate => Hydroxyproline. Hydroxyproline + NADP+ <=> L-1-Pyrroline-3-hydroxy-5-carboxylate + NADPH + H+ (R03293, EC 1.5.1.2). Catalysed by pyrroline-5-carboxylate reductase: VPBB_2437.
- L-4-Hydroxyglutamate semialdehyde => L-erythro-4-Hydroxyglutamate. L-erythro-4-Hydroxyglutamate + NADH + H+ <=> L-4-Hydroxyglutamate semialdehyde + NAD+ + H2O (R05051, EC 1.2.1.88). Catalysed by RHH-type transcriptional regulator, proline utilization regulon repressor / proline dehydrogenase / delta 1-pyrroline-5-carboxylate dehydrogenase: VPBB_A1577.
- L-erythro-4-Hydroxyglutamate => (4R)-4-Hydroxy-2-oxoglutarate. L-erythro-4-Hydroxyglutamate + 2-Oxoglutarate <=> (4R)-4-Hydroxy-2-oxoglutarate + L-Glutamate (R05052, EC 2.6.1.1). Catalysed by aspartate aminotransferase: VPBB_A0858.
- L-1-Pyrroline-3-hydroxy-5-carboxylate => L-erythro-4-Hydroxyglutamate. L-1-Pyrroline-3-hydroxy-5-carboxylate + NAD+ + 2 H2O <=> L-erythro-4-Hydroxyglutamate + NADH + H+ (R04444, EC 1.2.1.88). Catalysed by RHH-type transcriptional regulator, proline utilization regulon repressor / proline dehydrogenase / delta 1-pyrroline-5-carboxylate dehydrogenase: VPBB_A1577.
- L-1-Pyrroline-3-hydroxy-5-carboxylate => L-erythro-4-Hydroxyglutamate. L-1-Pyrroline-3-hydroxy-5-carboxylate + NADP+ + 2 H2O <=> L-erythro-4-Hydroxyglutamate + NADPH + H+ (R04445, EC 1.2.1.88). Catalysed by RHH-type transcriptional regulator, proline utilization regulon repressor / proline dehydrogenase / delta 1-pyrroline-5-carboxylate dehydrogenase: VPBB_A1577.
- 1-Pyrroline-2-carboxylate => L-Proline. L-Proline + NAD+ <=> 1-Pyrroline-2-carboxylate + NADH + H+ (R01246, EC 1.5.1.49). Catalysed by 1-pyrroline-2-carboxylate reductase [NAD(P)H]: VPBB_1257.
- 1-Pyrroline-2-carboxylate => L-Proline. L-Proline + NADP+ <=> 1-Pyrroline-2-carboxylate + NADPH + H+ (R01249, EC 1.5.1.49). Catalysed by 1-pyrroline-2-carboxylate reductase [NAD(P)H]: VPBB_1257.
- 1,3-Diaminopropane + L-Aspartate 4-semialdehyde => Carboxynorspermidine. 1,3-Diaminopropane + L-Aspartate 4-semialdehyde + NADPH + H+ <=> Carboxynorspermidine + H2O + NADP+ (R09080, EC 1.5.1.43). Catalysed by carboxynorspermidine synthase: VPBB_1783.
- Carboxynorspermidine => Norspermidine. Carboxynorspermidine <=> Norspermidine + CO2 (R09082, EC 4.1.1.96). Catalysed by carboxynorspermidine decarboxylase: VPBB_1782.

This pathway is Arginine and proline metabolism - Vibrio parahaemolyticus BB22OP.
KEGG pathway vpb00330
Class: Metabolism > Amino acid metabolism

## Modules complete in this genome
- Proline degradation, proline => glutamate (M00970)
